L-lysine biosynthesis II in an organism or community that the file does not name
Subsystem of GCA_014931415.1 (dienerlab/2026_strain_course), a genome-scale metabolic model of an organism or community that the file does not name. It holds 7 reactions and 7 genes.

- ATP + L-Aspartate ⇌ ADP + 4-Phospho-L-aspartate in the cytosol. ATP:L-aspartate 4-phosphotransferase (EC 2.7.2.4), encoded by CP063121_1_1018 or CP063121_1_1604.
- Phosphate + NADP + L-Aspartate4-semialdehyde ⇌ H+ + NADPH + 4-Phospho-L-aspartate in the cytosol. L-Aspartate-4-semialdehyde:NADP+ oxidoreductase (phosphorylating) (EC 1.2.1.11), encoded by CP063121_1_508.
- Pyruvate + L-Aspartate4-semialdehyde → H2O + H+ + (2S,4S)-4-Hydroxy-2,3,4,5-tetrahydrodipicolinate in the cytosol. L-Aspartate-4-semialdehyde hydro-lyase (adding pyruvate and cyclizing) (EC 4.3.3.7), encoded by CP063121_1_796.
- H+ + NADH + (2S,4S)-4-Hydroxy-2,3,4,5-tetrahydrodipicolinate → H2O + NAD + tetrahydrodipicolinate in the cytosol. 2,3,4,5-Tetrahydrodipicolinate:NAD+ oxidoreductase (EC 1.17.1.8), encoded by CP063121_1_1511.
- H+ + NADPH + (2S,4S)-4-Hydroxy-2,3,4,5-tetrahydrodipicolinate → H2O + NADP + tetrahydrodipicolinate in the cytosol. 2,3,4,5-Tetrahydrodipicolinate:NADP+ oxidoreductase (EC 1.17.1.8), encoded by CP063121_1_1511.
- LL-2,6-Diaminopimelate ⇌ meso-2,6-Diaminopimelate in the cytosol. LL-2,6-Diaminoheptanedioate 2-epimerase (EC 5.1.1.7), encoded by CP063121_1_808.
- H+ + meso-2,6-Diaminopimelate → CO2 + L-Lysine in the cytosol. meso-2,6-diaminoheptanedioate carboxy-lyase (L-lysine-forming) (EC 4.1.1.20), encoded by CP063121_1_733.